Amino Acid Metabolism in an organism or community that the file does not name
Subsystem of SRR9275409.asm1 (Gibbons-Lab/2021_microbiome_course_data), a genome-scale metabolic model of an organism or community that the file does not name. It holds 34 reactions and 24 genes.
The model file names no subsystems; reactions are grouped by the subsystem or pathway that their identifiers have in BiGG, VMH, KEGG or MetaCyc, so a group may be only a fragment of its pathway.

1. 2-Acetolactate methylmutase
   (S)-2-Acetolactate → 2-Oxo-3-hydroxyisovalerate  (cytosol)
   Genes: k141_162_96

2. (R)-2,3-Dihydroxy-3-methylbutanoate:NADP+ oxidoreductase
   (R)-2,3-Dihydroxy-3-methylbutanoate + NADP+ ⇌ 2-Oxo-3-hydroxyisovalerate + H+ + NADPH  (cytosol)
   Genes: k141_162_96

3. 2 methylbutanal dehydrogenase acid forming
   2 methylbutyraldehyde + H2O + NAD+ ⇌ 2 methyl butanoic acid + 2 H+ + NADH  (cytosol)

4. Acetolactate synthase, EC 2.2.1.6
   (S)-2-Acetolactate + Thiamine diphosphate ⇌ Hydroxy ethyl Thiamin diphosphate + Pyruvate  (cytosol)
   Genes: k141_162_93

5. O3-Acetyl-L-serine acetate-lyase (adding hydrogen sulfide)
   O-Acetyl-L-serine + Reduced thioredoxin + Thiosulfate → Acetate + L-Cysteine + Sulfite + Oxidized thioredoxin + H+  (cytosol)
   Genes: k141_133_40

6. Aspartate transaminase
   2-Oxoglutarate + L-Cysteine → L-Glutamate + Mercaptopyruvate  (cytosol)
   Genes: k141_108_21

7. L-alanine dehydrogenase, EC 1.4.1.1
   L-Alanine + H2O + NAD+ → H+ + NADH + Ammonium + Pyruvate  (cytosol)
   Genes: k141_46_34

8. Aspartate-semialdehyde dehydrogenase
   4-Phospho-L-aspartate + NADPH + H+ ⇌ L-Aspartate 4-semialdehyde + NADP+ + Phosphate  (cytosol)
   Genes: k141_108_91

9. Carboxyspermidine dehydrogenase, EC 1.5.1.43
   L-Aspartate 4-semialdehyde + H+ + NADPH + Putrescine → Carboxyspermidine + H2O + NADP+  (cytosol)
   Genes: k141_79_42

10. Carboxynorspermidine decarboxylase, EC 4.1.1.96
   Carboxyspermidine + H+ → CO2 + Spermidine  (cytosol)
   Genes: k141_105_31

11. Carbamoyl-phosphate synthase (glutamine-hydrolysing)
   2 ATP + L-Glutamine + H2O + Bicarbonate → 2 ADP + Carbamoyl phosphate + L-Glutamate + 2 H+ + Phosphate  (cytosol)
   Genes: k141_111_161 and k141_111_162

12. Chorismate synthase
   5-O-(1-Carboxyvinyl)-3-phosphoshikimate → Chorismate + Phosphate  (cytosol)
   Genes: k141_162_74

13. Cystathionine gamma-lyase
   O-Acetyl-L-serine + L-Homocysteine → Acetate + L-Cystathionine + H+  (cytosol)
   Genes: k141_151_95

14. Homocitrate synthase
   Acetyl-CoA + 2-Oxoglutarate + H2O + 2 H+ → CoA + 2 Hydroxybutane 1 2 4 tricarboxylate C7H7O7  (cytosol)
   Genes: k141_25_3 or k141_25_6

15. 3-isopropylmalate dehydrogenase
   3-Carboxy-2-hydroxy-4-methylpentanoate + NAD+ → (2S)-2-isopropyl-3-oxosuccinate + H+ + NADH  (cytosol)
   Genes: k141_25_2

16. (2S)-2-isopropyl-3-oxosuccinate decarboxylation (spontaneous)
   (2S)-2-isopropyl-3-oxosuccinate + H+ → 4-Methyl-2-oxopentanoate + CO2  (cytosol)

17. L-Aspartate 2-oxoglutarate aminotransferase
   L-Arogenate + Oxaloacetate ⇌ L-Aspartate + Prephenate + H+  (cytosol)
   Genes: k141_132_12

18. Argininosuccinate synthase, reversible
   L-Aspartate + ATP + L-Citrulline → AMP + N(omega)-(L-Arginino)succinate + Diphosphate + H+  (cytosol)
   Genes: k141_34_36

19. LL-diaminopimelate aminotransferase, EC 2.6.1.83
   LL-2,6-Diaminoheptanedioate + 2-Oxoglutarate → L-Glutamate + H2O + H+ + 2,3,4,5-Tetrahydrodipicolinate  (cytosol)
   Genes: k141_111_169

20. L-Histidinol NAD oxidoreductase
   L-Histidinol + NAD+ → H+ + L-Histidinal + NADH  (cytosol)
   Genes: k141_79_22

21. L-Histidinal NAD oxidoreductase
   H2O + L-Histidinal + NAD+ → 2 H+ + L-Histidine + NADH  (cytosol)
   Genes: k141_79_22

22. Phosphoribosyl-ATP pyrophosphatase
   H2O + 1-(5-Phosphoribosyl)-ATP → Diphosphate + 1-(5-Phosphoribosyl)-AMP + H+  (cytosol)
   Genes: k141_111_11

23. Proline oxidase (L-proline, NADP), EC 1.5.1.2
   NADP+ + L-Proline → 1-Pyrroline-5-carboxylate + 2 H+ + NADPH  (cytosol)
   Genes: k141_142_31

24. 2 oxobutanoyl coa phosphotransacetylation
   2-Methylbutanoyl-CoA + Phosphate → 2 methylbutanoyl p + CoA  (cytosol)
   Genes: k141_113_61

25. 2 methylbutanoyl p acyl kinase
   2 methylbutanoyl p + ADP → 2 methyl butanoic acid + ATP  (cytosol)
   Genes: k141_113_62

26. Isovaleryl coa phosphotransacetylation
   Isovaleryl-CoA + Phosphate → CoA + Isovaleryl phosphate  (cytosol)
   Genes: k141_113_61

27. Isovaleryl p acyl kinase
   ADP + Isovaleryl phosphate → 3 methylbutanoic acid + ATP  (cytosol)
   Genes: k141_113_62

28. Isobutyryl phosphotransacetylase
   Isobutyryl-CoA + Phosphate → CoA + Isobutyryl phosphate  (cytosol)
   Genes: k141_113_61

29. Isobutyryl p acyl kinase
   ADP + Isobutyryl phosphate → 2 methylpropanoic acid + ATP  (cytosol)
   Genes: k141_113_62

30. 2 methylpropanoic acid transport H symport
   2 methylpropanoic acid [cytosol] + H+ [cytosol] ⇌ 2 methylpropanoic acid [extracellular space] + H+ [extracellular space]

31. PUTA3, EC 1.2.1.88, 1.5.1.12
   L-Glutamate 5-semialdehyde + H2O + NAD+ → L-Glutamate + 2 H+ + NADH  (cytosol)
   Genes: k141_142_31

32. Shikimate kinase
   ATP + Shikimate → ADP + Shikimate 5-phosphate + H+  (cytosol)
   Genes: k141_26_65

33. Phosphoserine:homoserine phosphotransferase
   L-Homoserine + O-Phospho-L-serine → O-Phospho-L-homoserine + L-Serine  (cytosol)

34. Threonine phosphotransferase
   O-Phospho-L-serine + L-Threonine → L-Serine + L-Threonine O-3-phosphate  (cytosol)

Genes: k141_162_96, k141_113_62, k141_162_93, k141_133_40, k141_46_34, k141_34_36, k141_108_91, k141_108_21, k141_111_161, k141_111_162, k141_162_74, k141_105_31, k141_79_42, k141_151_95, k141_25_3, k141_25_6, k141_25_2, k141_132_12, k141_111_169, k141_79_22, k141_111_11, k141_142_31, k141_113_61, k141_26_65